Organism: Mus musculus
Category: Metabolic
Propagated by homology from PW024491

Summary:
A triglyceride (TG, triacylglycerol, TAG, or triacylglyceride) is an ester derived from glycerol and three fatty acids. Triglycerides are the main constituents of body fat in humans and other animals, as well as vegetable fat. They are also present in the blood to enable the bidirectional transference of adipose fat and blood glucose from the liver, and are a major component of human skin oils. (Wikipedia) De novo biosynthesis of triglycerides is also known as the phosphatidic acid pathway, and it is mainly associated with the liver and adipose tissue. All membrane-localized enzymes are coloured dark green in the image. First, dihydroxyacetone phosphate (or glycerone phosphate) from glycolysis is used by the cytosolic enzyme glycerol-3-phosphate dehydrogenase [NAD(+)] to synthesize sn-glycerol 3-phosphate. Second, the mitochondrial outer membrane enzyme glycerol-3-phosphate acyltransferase esterifies an acyl-group to the sn-1 position of sn-glycerol 3-phosphate to form 1-acyl-sn-glycerol 3-phosphate (lysophosphatidic acid or LPA). The next three steps are localized to the endoplasmic reticulum membrane. The enzyme 1-acyl-sn-glycerol-3-phosphate acyltransferase converts LPA into phosphatidic acid (1,2-diacyl-sn-glycerol 3-phosphate) by esterifying an acyl-group to the sn-2 position of the glycerol backbone. Next, magnesium-dependent phosphatidate phosphatase catalyzes the conversion of phosphatidic acid into diacylglycerol. Last, the enzyme diacylglycerol O-acyltransferase synthesizes triacylglycerol from diacylglycerol and a fatty acyl-CoA.

Reactions among these elements:
1. Dihydroxyacetone phosphate + NADH => Glycerol 3-phosphate + NAD; catalyst: Glycerol-3-phosphate dehydrogenase [NAD(+)], cytoplasmic (Gpd1)
2. Erucoyl-CoA + Glycerol 3-phosphate => Coenzyme A + LysoPA(22:1(13Z)/0:0); catalyst: Glycerol-3-phosphate acyltransferase (Gpam)
3. LysoPA(22:1(13Z)/0:0) + Linoleoyl-CoA => Coenzyme A + PA(22:1(13Z)/18:2(9Z,12Z)); catalyst: 1-Acyl-sn-glycerol-3-phosphate acyltransferase
4. PA(22:1(13Z)/18:2(9Z,12Z)) + Water => DG(22:1(13Z)/18:2(9Z,12Z)/0:0) + Phosphate; catalyst: Phosphatidate phosphatase
5. DG(22:1(13Z)/18:2(9Z,12Z)/0:0) + Osbondoyl-CoA => TG(22:1(13Z)/18:2(9Z,12Z)/22:5(4Z,7Z,10Z,13Z,16Z)) + Coenzyme A; catalyst: Diacylglycerol O-acyltransferase

Proteins:
Glycerol-3-phosphate dehydrogenase [NAD(+)], cytoplasmic (Gpd1, P13707); Glycerol-3-phosphate dehydrogenase [NAD(+)], cytoplasmic (Gpd1, Q5DTS5); Glycerol-3-phosphate acyltransferase; 1-acyl-sn-glycerol-3-phosphate acyltransferase

Genes in the diagram:
Gpam, Agpat1, Lpin1, Dgat1

Metabolites:
Coenzyme A; DG(22:1(13Z)/18:2(9Z,12Z)/0:0); Dihydroxyacetone phosphate; Erucoyl-CoA; Glycerol 3-phosphate; Hydrogen Ion; Linoleoyl-CoA; LysoPA(22:1(13Z)/0:0); NAD; NADH; Osbondoyl-CoA; PA(22:1(13Z)/18:2(9Z,12Z)); Phosphate; TG(22:1(13Z)/18:2(9Z,12Z)/22:5(4Z,7Z,10Z,13Z,16Z)); Water

Pathway: De Novo Triacylglycerol Biosynthesis TG(22:1(13Z)/18:2(9Z,12Z)/22:5(4Z,7Z,10Z,13Z,16Z)) (PW138638)